Model Exported from COBRA Toolbox (emilpaulitz/PCM): MetaCyc:myo-inositol biosynthesis
Organism: an organism or community that the file does not name
3 reactions and 2 genes.

reaction | equation | compartment | EC | gene rule | PMID
1D-myo-inositol-3-phosphate lyase (isomerizing) | D-Glucose 6-phosphate + 0.446876 prot_standard -> 1D-myo-Inositol 3-phosphate | chloroplast | 5.5.1.4 | - | -
1D-myo-inositol 3-phosphate phosphohydrolase | H2O, water + 1D-myo-Inositol 3-phosphate + 0.0419206 prot_Q94F00 -> Orthophosphate + 2 H+, proton + myo-Inositol | chloroplast | 3.1.3.25 | At1g31190 | -
1D-myo-inositol 3-phosphate phosphohydrolase | H2O, water + 1D-myo-Inositol 3-phosphate + 0.03963 prot_Q6NPM8 -> Orthophosphate + 2 H+, proton + myo-Inositol | chloroplast | 3.1.3.25 | At4g39120 | -